The Consensus Genome-Scale Metabolic Model of Yeast (hongzhonglu/digital_cell_course): Phenylalanine metabolism
Organism: Saccharomyces cerevisiae S288C
4 reactions and 7 genes.

1. aldehyde dehydrogenase (2-phenylethanol, NAD), EC 1.1.1.-, 1.1.1.1, 1.1.1.284
   H+ + NADH + phenylacetaldehyde -> 2-phenylethanol + NAD  (cytoplasm)
   Genes: ADH5 [YBR145W] or SFA1 [YDL168W] or ADH1 [YOL086C]
   Evidence: PMID 12702265

2. aldehyde dehydrogenase (2-phenylethanol, NAD), EC 1.1.1.1
   H+ + NADH + phenylacetaldehyde -> 2-phenylethanol + NAD  (mitochondrion)
   Genes: ADH4 [YGL256W] or ADH3 [YMR083W]
   Evidence: PMID 12499363

3. aldehyde dehydrogenase (2-phenylethanol, NADP), EC 1.1.1.2
   H+ + NADPH + phenylacetaldehyde -> 2-phenylethanol + NADP(+)  (cytoplasm)
   Genes: ADH7 [YCR105W] or ADH6 [YMR318C]
   Evidence: PMID 11742541, 12423374

4. R06790
   H+ + phenylacetic acid -> 4-hydroxyphenyl acetate  (cytoplasm)
   Note: metabolites observed in metabolomics data (PR #156) | MetaNetX ID curated (PR #220)